v4.1.2 (Halion1/dFBA-Y.lipo): Oxidative phosphorylation
Organism: Yarrowia lipolytica
16 reactions and 64 genes.

- ADP [mitochondrion] + 3 H+ [cytoplasm] + phosphate [mitochondrion] → ATP [mitochondrion] + 2 H+ [mitochondrion] + H2O [mitochondrion]. ATP synthase (EC 3.6.3.14), encoded by NP_075432 and NP_075433 and NP_075437 and YALI0F03179g and YALI0F02893g and YALI0D22022g and YALI0D12584g and YALI0D11814g and YALI0B06831g and YALI0F04774g and YALI0B03982g and YALI0D17490g and YALI0F20306g and YALI0E32164g. PMID 6223276, 10576729. Reaction included due to orthology and bidirectional BLAST with S. cerevisiae gene, added by getModelFromHomology, manual curated grRules
- ATP [cytoplasm] + H2O [cytoplasm] → ADP [cytoplasm] + H+ [extracellular] + phosphate [cytoplasm]. ATPase, cytosolic (EC 3.6.1.5, 3.6.3.6), encoded by YALI0B22066g. PMID 10409709. Reaction included due to orthology and bidirectional BLAST with S. cerevisiae gene, added by getModelFromHomology, manual curated grRules
- farnesyl diphosphate + ferroheme b + H2O → diphosphate + heme o in the mitochondrion. Heme O synthase (EC 2.5.1.-), encoded by YALI0F23727g. PMID 11788607. Reaction included due to orthology and bidirectional BLAST with S. cerevisiae gene, added by getModelFromHomology
- diphosphate + H2O → H+ + 2 phosphate in the cytoplasm. inorganic diphosphatase (EC 3.6.1.1), encoded by YALI0C11803g or YALI0F13541g. PMID 8224193.
- diphosphate + H2O → H+ + 2 phosphate in the mitochondrion. inorganic diphosphatase (EC 3.6.1.1), encoded by YALI0C11803g or YALI0F13541g. PMID 1648084. Reaction included due to bidirectional BLAST with S. cerevisiae gene, added by getModelFromHomology
- succinate + ubiquinone-6 ⇌ fumarate + ubiquinol-6 in the mitochondrion. succinate dehydrogenase (ubiquinone-6) (EC 1.3.5.1), encoded by YALI0A14784g and YALI0D11374g and YALI0E29667g and YALI0D23397g. PMID 9929002. Reaction included due to orthology and bidirectional BLAST with S. cerevisiae gene, added by getModelFromHomology, manual curated grRules
- ATP [cytoplasm] + H+ [cytoplasm] + H2O [cytoplasm] → ADP [cytoplasm] + 2 H+ [Golgi] + phosphate [cytoplasm]. V-ATPase, Golgi (EC 3.1.-.-, 3.6.3.14), encoded by YALI0E27346g and YALI0A09900g and YALI0F24475g and YALI0D00583g and YALI0E16192g and YALI0F09405g and YALI0E11355g and YALI0A11143g and YALI0F16181g and YALI0E09933g and YALI0F15631g and YALI0E31471g and YALI0E08617g. PMID 11278748, 11836511.
- ATP [cytoplasm] + H+ [cytoplasm] + H2O [cytoplasm] → ADP [cytoplasm] + 2 H+ [vacuole] + phosphate [cytoplasm]. V-ATPase, vacuole (EC 3.1.-.-, 3.6.3.14), encoded by YALI0E27346g and YALI0A09900g and YALI0F24475g and YALI0D00583g and YALI0E16192g and YALI0F09405g and YALI0E11355g and YALI0A11143g and YALI0F16181g and YALI0E09933g and YALI0F15631g and YALI0E31471g and YALI0E08617g. PMID 11278748, 11836511.
- 5 H+ [mitochondrion] + NADH [mitochondrion] + ubiquinone-6 [mitochondrion] → 4 H+ [cytoplasm] + NAD [mitochondrion] + ubiquinol-6 [mitochondrion]. NADH dehydrogenase (complex I) (EC 1.6.5.3), no gene assigned. Manual curation from iYali4
- acetyl-CoA + ACP1 ⇌ acetyl-ACP + CoA in the mitochondrion. acetyl-CoA ACP transacylase, encoded by (YALI0F30679g and YALI0A19096g and YALI0C19624g and YALI0D14850g) or (YALI0D24629g and YALI0F29975g and YALI0E18590g). PMID 15387819. Reaction curated in iYali4.0
- acetyl-ACP + carboxyacetyl-ACP + H+ → CO2 + ACP1 + acetoacetyl-ACP in the mitochondrion. B-ketoacyl-ACP synthase (acetoacetyl-ACP) (EC 2.3.1.41), encoded by (YALI0F30679g and YALI0D14850g) or (YALI0F30679g and YALI0D24629g). PMID 8412701. Reaction included due to orthology and bidirectional BLAST with S. cerevisiae gene, added by getModelFromHomology, manual curated grRules
- ACP1 + malonyl-CoA ⇌ carboxyacetyl-ACP + CoA in the mitochondrion. malonyl-CoA-ACP transacylase (EC 2.3.1.39), encoded by (YALI0F30679g and YALI0A19096g and YALI0C19624g and YALI0D14850g) or (YALI0D24629g and YALI0F29975g and YALI0E18590g). PMID 15387819. Reaction curated in iYali4.0
- carboxyacetyl-ACP + H+ + butanoyl-ACP → CO2 + ACP1 + 3-oxo-hexanoyl-ACP in the mitochondrion. B-ketoacyl-ACP synthase (3-oxo-hexanoyl-ACP) (EC 2.3.1.41), encoded by (YALI0F30679g and YALI0D14850g) or (YALI0F30679g and YALI0D24629g). PMID 8412701. Reaction included due to orthology and bidirectional BLAST with S. cerevisiae gene, added by getModelFromHomology, manual curated grRules
- carboxyacetyl-ACP + H+ + hexanoyl-ACP → CO2 + ACP1 + 3-oxo-octanoyl-ACP in the mitochondrion. B-ketoacyl-ACP synthase (3-oxo-octanoyl-ACP) (EC 2.3.1.41), encoded by (YALI0F30679g and YALI0D14850g) or (YALI0F30679g and YALI0D24629g). PMID 8412701. Reaction included due to orthology and bidirectional BLAST with S. cerevisiae gene, added by getModelFromHomology, manual curated grRules
- ferrocytochrome c [mitochondrion] + 1.266 H+ [mitochondrion] + 0.25 oxygen [mitochondrion] → ferricytochrome c [mitochondrion] + 0.633 H+ [cytoplasm] + 0.5 H2O [mitochondrion]. ferrocytochrome-c:oxygen oxidoreductase (EC 1.9.3.1), encoded by YALI0D18568g and NP_075438 and NP_075434 and YALI0F04114g and YALI0E19723g and YALI0F03201g and YALI0E10144g and YALI0E16709g and YALI0F04103g and YALI0E12628g and YALI0D09273g and YALI0F03567g. PMID 21964735. Reaction included due to orthology and bidirectional BLAST with S. cerevisiae gene, added by getModelFromHomology, manual curated grRules
- 2 ferricytochrome c [mitochondrion] + 1.266 H+ [mitochondrion] + ubiquinol-6 [mitochondrion] → 2 ferrocytochrome c [mitochondrion] + 2.532 H+ [cytoplasm] + ubiquinone-6 [mitochondrion]. ubiquinol:ferricytochrome c reductase (EC 1.10.2.2), encoded by NP_075443 and YALI0A14806g and YALI0E34037g and YALI0A02915g and YALI0F24673g and YALI0B01540g and YALI0C12210g and YALI0F01771g and YALI0A17468g and YALI0F08613g and YALI0D09273g. Reaction included due to orthology and bidirectional BLAST with S. cerevisiae gene, added by getModelFromHomology, manual curated grRules